One subsystem of output_pathwaytools_CFT073 (PaulineGHG/aucomana), a genome-scale metabolic model of an organism or community that the file does not name: 3 reactions and 4 genes.

- H+ + ATP + sulfate <-> adenosine 5'-phosphosulfate + diphosphate in the cytosol. Sulfate adenylyltransferase, encoded by (c3318) or (c3319).
- adenosine 5'-phosphosulfate + ATP -> H+ + 3'-phosphoadenylyl-sulfate + ADP in the cytosol. Adenylylsulfate kinase, encoded by c3317.
- 3'-phosphoadenylyl-sulfate + a reduced thioredoxin -> adenosine 3',5'-bisphosphate + an oxidized thioredoxin + sulfite + 2 H+ in the cytosol. Phosphoadenosine phosphosulfate reductase, encoded by c3321.

Subsystem: PWY1ZNC-1